One subsystem of HS (PaulineGHG/aucomana), a genome-scale metabolic model of an organism or community that the file does not name: 4 reactions and 4 genes.

reaction | equation | compartment | EC | gene rule | PMID
3-demethylubiquinone-9 3-O-methyltransferase | S-adenosyl-L-methionine + 3-demethylubiquinol-9 => H+ + ubiquinol-9 + S-adenosyl-L-homocysteine | cytosol | - | EcHS_A2372 | -
4-hydroxybenzoate polyprenyl transferase | all-trans-nonaprenyl diphosphate + 4-Hydroxybenzoate => 4-hydroxy-3-nonaprenylbenzoate + diphosphate | cytosol | - | EcHS_A4280 | -
Phenylacrylic acid decarboxylase | 4-hydroxy-3-nonaprenylbenzoate + H+ => 2-nonaprenylphenol + CO2 | cytosol | - | EcHS_A4065 | -
2-polyprenylphenol 6-hydroxylase | 2-nonaprenylphenol + dioxygen + NADPH + H+ => 3-(all-trans-nonaprenyl)benzene-1,2-diol + H2O + NADP+ | cytosol | - | EcHS_A4059 | -

Subsystem: ubiquinol-9 biosynthesis (prokaryotic)